Organism: Bos taurus
Category: Metabolite Pathway / Metabolic
Propagated by homology from SMP0024535

## Summary
A triglyceride (TG, triacylglycerol, TAG, or triacylglyceride) is an ester derived from glycerol and three fatty acids. Triglycerides are the main constituents of body fat in humans and other animals, as well as vegetable fat. They are also present in the blood to enable the bidirectional transference of adipose fat and blood glucose from the liver, and are a major component of human skin oils. (Wikipedia) De novo biosynthesis of triglycerides is also known as the phosphatidic acid pathway, and it is mainly associated with the liver and adipose tissue. All membrane-localized enzymes are coloured dark green in the image. First, dihydroxyacetone phosphate (or glycerone phosphate) from glycolysis is used by the cytosolic enzyme glycerol-3-phosphate dehydrogenase [NAD(+)] to synthesize sn-glycerol 3-phosphate. Second, the mitochondrial outer membrane enzyme glycerol-3-phosphate acyltransferase esterifies an acyl-group to the sn-1 position of sn-glycerol 3-phosphate to form 1-acyl-sn-glycerol 3-phosphate (lysophosphatidic acid or LPA). The next three steps are localized to the endoplasmic reticulum membrane. The enzyme 1-acyl-sn-glycerol-3-phosphate acyltransferase converts LPA into phosphatidic acid (1,2-diacyl-sn-glycerol 3-phosphate) by esterifying an acyl-group to the sn-2 position of the glycerol backbone. Next, magnesium-dependent phosphatidate phosphatase catalyzes the conversion of phosphatidic acid into diacylglycerol. Last, the enzyme diacylglycerol O-acyltransferase synthesizes triacylglycerol from diacylglycerol and a fatty acyl-CoA.

## Proteins
Glycerol-3-phosphate dehydrogenase [NAD(+)], cytoplasmic (GPD1, Q5EA88)

## Metabolites
Arachidonyl-CoA; Coenzyme A; DG(18:3(6Z,9Z,12Z)/18:1(9Z)/0:0); Dihydroxyacetone phosphate; Glycerol 3-phosphate; Hydrogen Ion; LysoPA(18:3(6Z,9Z,12Z)/0:0); NAD; NADH; Oleoyl-CoA; PA(18:3(6Z,9Z,12Z)/18:1(9Z)); Phosphate; TG(18:3(6Z,9Z,12Z)/18:1(9Z)/20:4(5Z,8Z,11Z,14Z)); Water; γ-Linolenoyl-CoA

## Reactions among these elements
1. Dihydroxyacetone phosphate + NADH => Glycerol 3-phosphate + NAD; enzyme: Glycerol-3-phosphate dehydrogenase [NAD(+)], cytoplasmic (GPD1)
2. γ-Linolenoyl-CoA + Glycerol 3-phosphate => Coenzyme A + LysoPA(18:3(6Z,9Z,12Z)/0:0); enzyme: Glycerol-3-phosphate acyltransferase (GNPAT)
3. LysoPA(18:3(6Z,9Z,12Z)/0:0) + Oleoyl-CoA => Coenzyme A + PA(18:3(6Z,9Z,12Z)/18:1(9Z)); enzyme: 1-Acyl-sn-glycerol-3-phosphate acyltransferase
4. PA(18:3(6Z,9Z,12Z)/18:1(9Z)) + Water => DG(18:3(6Z,9Z,12Z)/18:1(9Z)/0:0) + Phosphate; enzyme: Phosphatidate phosphatase
5. DG(18:3(6Z,9Z,12Z)/18:1(9Z)/0:0) + Arachidonyl-CoA => TG(18:3(6Z,9Z,12Z)/18:1(9Z)/20:4(5Z,8Z,11Z,14Z)) + Coenzyme A; enzyme: Diacylglycerol O-acyltransferase

## References
PMID 16305752, PMID 16276094, PMID 11860120, PMID 19393038, PMID 11827942, PMID 12077321

Pathway: De Novo Triacylglycerol Biosynthesis TG(18:3(6Z,9Z,12Z)/18:1(9Z)/20:4(5Z,8Z,11Z,14Z)) (SMP0156922, PW158591)